Alanine, aspartate and glutamate metabolism in Lactobacillus casei (strain BL23)
Subsystem of Path2Models BMID000000140353, a genome-scale metabolic model of Lactobacillus casei (strain BL23). It holds 28 reactions and 46 genes.
The model assigns no subsystems; reactions are grouped by the KEGG pathway of their KEGG reaction, so a group may be only a fragment of its pathway. Arrows are two-way because the pipeline did not curate directions.

- H2O + L-glutamine zwitterion + 5-phosphoribosyl diphosphate ⇌ diphosphate(3-) + 5-phosphonato-D-ribosylaminium(1-) + L-glutamate in the intracellular. 5-phosphoribosylamine:diphosphate phospho-alpha-D-ribosyltransferase (glutamate-amidating) (EC 2.4.2.14), encoded by LCABL_19690 or MetaCyc_GCHL_1945_MONOMER.
- H2O + 2 ATP + L-glutamine zwitterion + bicarbonate ⇌ 2 H(+) + carbamoyl phosphate(2-) + 2 ADP + L-glutamate + phosphate in the intracellular. hydrogen-carbonate:L-glutamine amido-ligase (ADP-forming, carbamate-phosphorylating) (EC 6.3.5.5), encoded by LCABL_16750 or LCABL_16760 or MetaCyc_GCHL_1652_MONOMER or MetaCyc_GCHL_1653_MONOMER.
- H(+) + N-carbamoyl-L-aspartate(2-) + phosphate ⇌ carbamoyl phosphate(2-) + L-aspartate(1-) in the intracellular. carbamoyl-phosphate:L-aspartate carbamoyltransferase (EC 2.1.3.2), encoded by LCABL_16780 or MetaCyc_GCHL_1655_MONOMER.
- H(+) + IMP(2-) + L-aspartate(1-) + GTP ⇌ 2 H(+) + GDP(2-) + N(6)-(1,2-dicarboxylatoethyl)-AMP(4-) + phosphate in the intracellular. IMP:L-aspartate ligase (GDP-forming) (EC 6.3.4.4), encoded by LCABL_01130 or MetaCyc_GCHL_108_MONOMER.
- AMP + fumarate(2-) ⇌ N(6)-(1,2-dicarboxylatoethyl)-AMP(4-) in the intracellular. N6-(1,2-dicarboxyethyl)AMP AMP-lyase (fumarate-forming) (EC 4.3.2.2), encoded by LCABL_12800 or MetaCyc_GCHL_1260_MONOMER.
- H2O + ATP + L-glutamine zwitterion + L-aspartate(1-) ⇌ H(+) + diphosphate(3-) + AMP + L-asparagine zwitterion + L-glutamate in the intracellular. L-aspartate:L-glutamine amido-ligase (AMP-forming) (EC 6.3.5.4), encoded by LCABL_23430 or LCABL_24350 or LCABL_27230 or LCABL_27240 or MetaCyc_GCHL_2312_MONOMER.
- NH4(+) + L-aspartate(1-) ⇌ L-asparagine zwitterion + H2O in the intracellular. L-Asparagine amidohydrolase (EC 3.5.1.1, 3.5.1.38, 3.5.5.4), encoded by LCABL_24350 or LCABL_23430 or MetaCyc_GCHL_2404_MONOMER or MetaCyc_GCHL_2893_MONOMER.
- H(+) + diphosphate(3-) + AMP + L-asparagine zwitterion ⇌ NH4(+) + ATP + L-aspartate(1-) in the intracellular. L-aspartate:ammonia ligase (AMP-forming) (EC 6.3.1.1, 6.3.5.4), encoded by LCABL_23430 or LCABL_24350 or MetaCyc_GCHL_2312_MONOMER.
- H(+) + L-aspartate(1-) ⇌ CO(2) + L-alanine zwitterion in the intracellular. L-aspartate 4-carboxy-lyase (L-alanine-forming) (EC 4.1.1.12), encoded by LCABL_29320 or MetaCyc_GCHL_2896_MONOMER.
- H2O + L-alanine zwitterion + NAD(+) ⇌ H(+) + NADH(2-) + NH4(+) + pyruvate in the intracellular. L-Alanine:NAD+ oxidoreductase (deaminating) (EC 1.4.1.1), encoded by LCABL_23560 or MetaCyc_GCHL_2325_MONOMER.
- 2 H(+) + NADH(2-) + succinate(2-) ⇌ 4-oxobutanoate + H2O + NAD(+) in the intracellular. Succinate-semialdehyde:NAD+ oxidoreductase (EC 1.2.1.16, 1.2.1.24), encoded by LCABL_24600.
- H(+) + NADH(2-) + 2-oxoglutarate + L-glutamine zwitterion ⇌ NAD(+) + 2 L-glutamate in the intracellular. L-glutamate:NAD+ oxidoreductase (transaminating) (EC 1.4.1.14), encoded by LCABL_27230 or LCABL_27240 or LCABL_06940 or LCABL_23430.
- H(+) + 2-oxoglutarate + L-glutamine zwitterion + NADPH ⇌ NADP(+) + 2 L-glutamate in the intracellular. L-Glutamate:NADP+ oxidoreductase (transaminating) (EC 1.4.1.13), encoded by LCABL_27230 or LCABL_27240 or LCABL_06940 or LCABL_23430 or MetaCyc_GCHL_2688_MONOMER or MetaCyc_GCHL_2689_MONOMER.
- H2O + NADP(+) + L-glutamate ⇌ H(+) + NH4(+) + 2-oxoglutarate + NADPH in the intracellular. L-Glutamate:NADP+ oxidoreductase (deaminating) (EC 1.4.1.13, 1.4.1.2, 1.4.1.3, 1.4.1.4), encoded by LCABL_06940 or LCABL_27230 or LCABL_27240 or MetaCyc_GCHL_2688_MONOMER or MetaCyc_GCHL_2689_MONOMER or MetaCyc_GCHL_678_MONOMER.
- H2O + NAD(+) + L-glutamate ⇌ H(+) + NADH(2-) + NH4(+) + 2-oxoglutarate in the intracellular. L-glutamate:NAD+ oxidoreductase (deaminating) (EC 1.4.1.2, 1.4.1.3, 1.4.1.4), encoded by LCABL_06940 or LCABL_27230 or LCABL_27240.
- pyruvate + L-glutamate ⇌ 2-oxoglutarate + L-alanine zwitterion in the intracellular. L-Alanine:2-oxoglutarate aminotransferase (EC 2.6.1.2), encoded by LCABL_23560.
- oxaloacetate + L-glutamate ⇌ 2-oxoglutarate + L-aspartate(1-) in the intracellular. L-Aspartate:2-oxoglutarate aminotransferase (EC 2.6.1.1), encoded by MetaCyc_GCHL_1685_MONOMER.
- 4-oxobutanoate + L-glutamate ⇌ 4-aminobutanoate + 2-oxoglutarate in the intracellular. 4-aminobutanoate:2-oxoglutarate aminotransferase (EC 2.6.1.19), no gene assigned.
- D-aspartate(1-) ⇌ L-aspartate(1-) in the intracellular. aspartate racemase (EC 5.1.1.13), encoded by LCABL_02130 or MetaCyc_GCHL_208_MONOMER.
- H(+) + diphosphate(3-) + AMP + (N(omega)-L-arginino)succinate(1-) ⇌ L-citrulline zwitterion + ATP + L-aspartate(1-) in the intracellular. L-Citrulline:L-aspartate ligase (AMP-forming) (EC 6.3.4.5), encoded by LCABL_30160 or MetaCyc_GCHL_2979_MONOMER.
- NH4(+) + fumarate(2-) ⇌ L-aspartate(1-) in the intracellular. L-Aspartate ammonia-lyase (EC 3.5.1.38, 4.3.1.1), encoded by LCABL_30650 or MetaCyc_GCHL_3028_MONOMER.
- pyruvate + L-aspartate(1-) ⇌ L-alanine zwitterion + oxaloacetate in the intracellular. L-alanine:oxaloacetate aminotransferase (EC 2.6.1.12), encoded by LCABL_23560.
- pyruvate + glycine ⇌ L-alanine zwitterion + glyoxylate in the intracellular. L-Alanine:glyoxylate aminotransferase (EC 2.6.1.44), encoded by LCABL_23560.
- H(+) + L-glutamine zwitterion + ADP + phosphate ⇌ NH4(+) + ATP + L-glutamate in the intracellular. L-Glutamate:ammonia ligase (ADP-forming) (EC 6.3.1.2), encoded by LCABL_05060 or LCABL_18680 or MetaCyc_GCHL_493_MONOMER or MetaCyc_GCHL_1845_MONOMER.
- L-glutamine zwitterion + beta-D-fructofuranose 6-phosphate(2-) ⇌ 2-ammonio-2-deoxy-D-glucopyranose 6-phosphate(1-) + L-glutamate in the intracellular. L-glutamine:D-fructose-6-phosphate isomerase (deaminating) (EC 2.6.1.16), encoded by LCABL_11830 or LCABL_27750 or LCABL_31070 or MetaCyc_GCHL_1163_MONOMER.
- H2O + L-glutamine zwitterion ⇌ NH4(+) + L-glutamate in the intracellular. L-Glutamine amidohydrolase (EC 1.4.1.13, 1.4.7.1, 3.5.1.2, 3.5.1.38, 4.3.3.6, 6.3.5.4, 6.3.5.5), encoded by LCABL_05060 or LCABL_18680 or MetaCyc_GCHL_1652_MONOMER or MetaCyc_GCHL_1653_MONOMER or MetaCyc_GCHL_2312_MONOMER or MetaCyc_GCHL_2688_MONOMER or MetaCyc_GCHL_2689_MONOMER.
- 2 H(+) + succinate(2-) + NADPH ⇌ 4-oxobutanoate + H2O + NADP(+) in the intracellular. Succinate-semialdehyde:NADP+ oxidoreductase (EC 1.2.1.16, 1.2.1.79), encoded by LCABL_24600 or MetaCyc_GCHL_2429_MONOMER.
- L-argininium(1+) + fumarate(2-) ⇌ (N(omega)-L-arginino)succinate(1-) in the intracellular. 2-(Nomega-L-arginino)succinate arginine-lyase (fumarate-forming) (EC 4.3.2.1), encoded by LCABL_30170 or MetaCyc_GCHL_2980_MONOMER.